Cardiolipin Biosynthesis CL(13:0/i-15:0/i-16:0/18:0) (SMP0272315)

Organism: Mus musculus
Category: Metabolite Pathway / Metabolic

Summary:
Cardiolipin (CL) is an important component of the inner mitochondrial membrane where it constitutes about 20% of the total lipid composition. It is essential for the optimal function of numerous enzymes that are involved in mitochondrial energy metabolism (Wikipedia). Cardiolipin biosynthesis occurs mainly in the mitochondria, but there also exists an alternative synthesis route for CDP-diacylglycerol that takes place in the endoplasmic reticulum. This second route may supplement this pathway. All membrane-localized enzymes are coloured dark green in the image. First, dihydroxyacetone phosphate (or glycerone phosphate) from glycolysis is used by the cytosolic enzyme glycerol-3-phosphate dehydrogenase [NAD(+)] to synthesize sn-glycerol 3-phosphate. Second, the mitochondrial outer membrane enzyme glycerol-3-phosphate acyltransferase esterifies an acyl-group to the sn-1 position of sn-glycerol 3-phosphate to form 1-acyl-sn-glycerol 3-phosphate (lysophosphatidic acid or LPA). Third, the enzyme 1-acyl-sn-glycerol-3-phosphate acyltransferase converts LPA into phosphatidic acid (PA or 1,2-diacyl-sn-glycerol 3-phosphate) by esterifying an acyl-group to the sn-2 position of the glycerol backbone. PA is then transferred to the inner mitochondrial membrane to continue cardiolipin synthesis. Fourth, magnesium-dependent phosphatidate cytidylyltransferase catalyzes the conversion of PA into CDP-diacylglycerol. Fifth, CDP-diacylglycerol--glycerol-3-phosphate 3-phosphatidyltransferase synthesizes phosphatidylglycerophosphate (PGP). Sixth, phosphatidylglycerophosphatase and protein-tyrosine phosphatase dephosphorylates PGP to form phosphatidylglycerol (PG). Last, cardiolipin synthase catalyzes the synthesis of cardiolipin by transferring a phosphatidyl group from a second CDP-diacylglycerol to PG. It requires a divalent metal cation cofactor.

References:
PMID 3027100, PMID 3755721, PMID 3015943, PMID 1721057, PMID 16682971, PMID 16141072